A KEGG organism pathway
Organism: Mycobacterium sp. JLS (Prokaryotes > Bacteria > Actinomycetota > Mycobacterium)
The steps and any description are KEGG's general ones. This genome's genes are matched to them by orthology.

Reaction sequence 1:
Step 1: alpha-D-Glucose => alpha-D-Glucose 6-phosphate. ATP + alpha-D-Glucose <=> ADP + alpha-D-Glucose 6-phosphate (R01786, EC 2.7.1.2). Catalysed by glucokinase: Mjls_0993. Alternatively: Polyphosphate + alpha-D-Glucose <=> Polyphosphate + alpha-D-Glucose 6-phosphate (R02189, EC 2.7.1.63). Catalysed by polyphosphate glucokinase: Mjls_2175.
Step 2: alpha-D-Glucose 6-phosphate <=> D-Fructose 6-phosphate (R13199, EC 5.3.1.9). Catalysed by glucose-6-phosphate isomerase: Mjls_4714.
Step 3: D-Fructose 6-phosphate => D-Fructose 1,6-bisphosphate. ATP + D-Fructose 6-phosphate <=> ADP + D-Fructose 1,6-bisphosphate (R00756, EC 2.7.1.11). Catalysed by 6-phosphofructokinase 2: Mjls_3423; ATP-dependent phosphofructokinase / diphosphate-dependent phosphofructokinase: Mjls_1872.
Step 4: D-Fructose 1,6-bisphosphate <=> Glycerone phosphate + D-Glyceraldehyde 3-phosphate (R01068, EC 4.1.2.13). Catalysed by fructose-bisphosphate aldolase, class I: Mjls_2734; fructose-bisphosphate aldolase, class II: Mjls_0492.
Step 5: Glycerone phosphate <=> D-Glyceraldehyde 3-phosphate. D-Glyceraldehyde 3-phosphate <=> Glycerone phosphate (R01015, EC 5.3.1.1). Catalysed by triosephosphate isomerase (TIM): Mjls_2446.
Step 6: D-Glyceraldehyde 3-phosphate <=> 3-Phospho-D-glyceroyl phosphate. D-Glyceraldehyde 3-phosphate + Orthophosphate + NAD+ <=> 3-Phospho-D-glyceroyl phosphate + NADH + H+ (R01061, EC 1.2.1.12). Catalysed by glyceraldehyde 3-phosphate dehydrogenase (phosphorylating): Mjls_2444.
Step 7: 3-Phospho-D-glyceroyl phosphate <=> 3-Phospho-D-glycerate. ATP + 3-Phospho-D-glycerate <=> ADP + 3-Phospho-D-glyceroyl phosphate (R01512, EC 2.7.2.3). Catalysed by phosphoglycerate kinase: Mjls_2445.
Step 8: 3-Phospho-D-glycerate <=> 2-Phospho-D-glycerate. 2-Phospho-D-glycerate <=> 3-Phospho-D-glycerate (R01518, EC 5.4.2.11). Catalysed by 2,3-bisphosphoglycerate-dependent phosphoglycerate mutase: Mjls_0652.
Step 9: 2-Phospho-D-glycerate <=> Phosphoenolpyruvate. 2-Phospho-D-glycerate <=> Phosphoenolpyruvate + H2O (R00658, EC 4.2.1.11). Catalysed by enolase 1/2/3: Mjls_4619.
Step 10: Phosphoenolpyruvate => Pyruvate. ATP + Pyruvate <=> ADP + Phosphoenolpyruvate (R00200, EC 2.7.1.40). Catalysed by pyruvate kinase: Mjls_3058, Mjls_0371.

Reaction sequence 2:
Step 1: Oxaloacetate => Phosphoenolpyruvate. GTP + Oxaloacetate <=> GDP + Phosphoenolpyruvate + CO2 (R00431, EC 4.1.1.32). Catalysed by phosphoenolpyruvate carboxykinase (GTP): Mjls_0165. Alternatively: ITP + Oxaloacetate <=> IDP + Phosphoenolpyruvate + CO2 (R00726, EC 4.1.1.32). Catalysed by phosphoenolpyruvate carboxykinase (GTP): Mjls_0165.
Step 2: Phosphoenolpyruvate <=> 2-Phospho-D-glycerate. Reaction R00658 (Mjls_4619), as in step 9 of reaction sequence 1.
Step 3: 2-Phospho-D-glycerate <=> 3-Phospho-D-glycerate. Reaction R01518 (Mjls_0652), as in step 8 of reaction sequence 1.
Step 4: 3-Phospho-D-glycerate <=> 3-Phospho-D-glyceroyl phosphate. Reaction R01512 (Mjls_2445), as in step 7 of reaction sequence 1.
Step 5: 3-Phospho-D-glyceroyl phosphate <=> D-Glyceraldehyde 3-phosphate. Reaction R01061 (Mjls_2444), as in step 6 of reaction sequence 1.
Step 6: D-Glyceraldehyde 3-phosphate <=> Glycerone phosphate. Reaction R01015 (Mjls_2446), as in step 5 of reaction sequence 1.
Step 7: Glycerone phosphate + D-Glyceraldehyde 3-phosphate <=> D-Fructose 1,6-bisphosphate. Reaction R01068 (Mjls_2734, Mjls_0492), as in step 4 of reaction sequence 1.
Step 8: D-Fructose 1,6-bisphosphate => D-Fructose 6-phosphate. D-Fructose 1,6-bisphosphate + H2O <=> D-Fructose 6-phosphate + Orthophosphate (R00762, EC 3.1.3.11). Catalysed by fructose-1,6-bisphosphatase II: Mjls_4352.

Reaction sequence 3:
Step 1: Pyruvate + Thiamin diphosphate => 2-(alpha-Hydroxyethyl)thiamine diphosphate. Pyruvate + Thiamin diphosphate <=> 2-(alpha-Hydroxyethyl)thiamine diphosphate + CO2 (R00014, EC 1.2.4.1). Catalysed by pyruvate dehydrogenase E1 component subunit alpha: Mjls_1119; pyruvate dehydrogenase E1 component subunit beta: Mjls_1120; pyruvate dehydrogenase E1 component: Mjls_3373.
Step 2: 2-(alpha-Hydroxyethyl)thiamine diphosphate + Enzyme N6-(lipoyl)lysine <=> [Dihydrolipoyllysine-residue acetyltransferase] S-acetyldihydrolipoyllysine + Thiamin diphosphate (R03270, EC 1.2.4.1). Catalysed by pyruvate dehydrogenase E1 component subunit alpha: Mjls_1119; pyruvate dehydrogenase E1 component subunit beta: Mjls_1120; pyruvate dehydrogenase E1 component: Mjls_3373.
Step 3: [Dihydrolipoyllysine-residue acetyltransferase] S-acetyldihydrolipoyllysine <=> Acetyl-CoA + Enzyme N6-(dihydrolipoyl)lysine. Acetyl-CoA + Enzyme N6-(dihydrolipoyl)lysine <=> CoA + [Dihydrolipoyllysine-residue acetyltransferase] S-acetyldihydrolipoyllysine (R02569, EC 2.3.1.12). Catalysed by pyruvate dehydrogenase E2 component (dihydrolipoyllysine-residue acetyltransferase): Mjls_1121, Mjls_3324.
  Alternative to steps 1-3: Pyruvate => Acetyl-CoA. Pyruvate + CoA + NAD+ <=> Acetyl-CoA + CO2 + NADH + H+ (R00209, EC 1.2.1.104). Catalysed by pyruvate dehydrogenase E1 component subunit alpha: Mjls_1119; pyruvate dehydrogenase E1 component subunit beta: Mjls_1120; pyruvate dehydrogenase E1 component: Mjls_3373; dihydrolipoyl dehydrogenase: Mjls_0624; pyruvate dehydrogenase E2 component (dihydrolipoyllysine-residue acetyltransferase): Mjls_1121, Mjls_3324. Alternatively: 2 Reduced ferredoxin + Acetyl-CoA + CO2 + 2 H+ <=> 2 Oxidized ferredoxin + Pyruvate + CoA (R01196, EC 1.2.7.1, 1.2.7.11). Catalysed by 2-oxoglutarate/2-oxoacid ferredoxin oxidoreductase subunit alpha: Mjls_3572; 2-oxoglutarate/2-oxoacid ferredoxin oxidoreductase subunit beta: Mjls_3571; pyruvate-ferredoxin/flavodoxin oxidoreductase: Mjls_5233. Alternatively: Pyruvate + CoA + Oxidized flavodoxin <=> Acetyl-CoA + CO2 + Reduced flavodoxin (R10866, EC 1.2.8.1). Catalysed by pyruvate-ferredoxin/flavodoxin oxidoreductase: Mjls_5233.
Step 4: Enzyme N6-(dihydrolipoyl)lysine <=> Enzyme N6-(lipoyl)lysine. Enzyme N6-(dihydrolipoyl)lysine + NAD+ <=> Enzyme N6-(lipoyl)lysine + NADH + H+ (R07618, EC 1.8.1.4). Catalysed by dihydrolipoyl dehydrogenase: Mjls_0624.

Further reactions:
  alpha-D-Glucose <=> beta-D-Glucose (R01602, EC 5.1.3.3). Catalysed by aldose 1-epimerase: Mjls_0456.
  beta-D-Glucose => beta-D-Glucose 6-phosphate. ATP + beta-D-Glucose <=> ADP + beta-D-Glucose 6-phosphate (R01600, EC 2.7.1.2). Catalysed by glucokinase: Mjls_0993.
  beta-D-Glucose => beta-D-Glucose 6-phosphate. Polyphosphate + beta-D-Glucose <=> Polyphosphate + beta-D-Glucose 6-phosphate (R02187, EC 2.7.1.63). Catalysed by polyphosphate glucokinase: Mjls_2175.
  alpha-D-Glucose 6-phosphate <=> beta-D-Glucose 6-phosphate (R02739, EC 5.3.1.9). Catalysed by glucose-6-phosphate isomerase: Mjls_4714.
  alpha-D-Glucose 6-phosphate <=> beta-D-Fructose 6-phosphate (R02740, EC 5.3.1.9). Catalysed by glucose-6-phosphate isomerase: Mjls_4714.
  D-Fructose 6-phosphate <=> D-Fructose 1,6-bisphosphate. Diphosphate + D-Fructose 6-phosphate <=> Orthophosphate + D-Fructose 1,6-bisphosphate (R00764, EC 2.7.1.90). Catalysed by ATP-dependent phosphofructokinase / diphosphate-dependent phosphofructokinase: Mjls_1872.
  Pyruvate <=> Phosphoenolpyruvate. ATP + Pyruvate + H2O <=> AMP + Phosphoenolpyruvate + Orthophosphate (R00199, EC 2.7.9.2). Catalysed by pyruvate, water dikinase: Mjls_3417, Mjls_4026.
  Pyruvate <=> Phosphoenolpyruvate. ATP + Pyruvate + Orthophosphate <=> AMP + Phosphoenolpyruvate + Diphosphate (R00206, EC 2.7.9.1). Catalysed by pyruvate, orthophosphate dikinase: Mjls_4099.
  Acetate => Acetyl-CoA. ATP + Acetate + CoA <=> AMP + Diphosphate + Acetyl-CoA (R00235, EC 6.2.1.1). Catalysed by acetyl-CoA synthetase: Mjls_5196, Mjls_4819.
  Acetaldehyde <=> Acetate. Acetaldehyde + NAD+ + H2O <=> Acetate + NADH + H+ (R00710, EC 1.2.1.3). Catalysed by aldehyde dehydrogenase (NAD+): Mjls_0080, Mjls_4776, Mjls_4961, Mjls_0207, Mjls_2580, Mjls_1989, Mjls_1763, Mjls_0298, Mjls_3689, Mjls_4040, Mjls_4144.
  Acetaldehyde <=> Acetate. Acetaldehyde + NADP+ + H2O <=> Acetate + NADPH + H+ (R00711, EC 1.2.1.-). Catalysed by aldehyde dehydrogenase: Mjls_0620.
  (S)-Lactate <=> Pyruvate. (S)-Lactate + NAD+ <=> Pyruvate + NADH + H+ (R00703, EC 1.1.1.27). Catalysed by L-lactate dehydrogenase: Mjls_0370.
  Ethanol <=> Acetaldehyde. Ethanol + NADP+ <=> Acetaldehyde + NADPH + H+ (R00746, EC 1.1.1.2). Catalysed by alcohol dehydrogenase (NADP+): Mjls_1817.
  Ethanol <=> Acetaldehyde. Ethanol + NAD+ <=> Acetaldehyde + NADH + H+ (R00754, EC 1.1.1.1). Catalysed by alcohol dehydrogenase: Mjls_3236; S-(hydroxymethyl)glutathione dehydrogenase / alcohol dehydrogenase: Mjls_4968, Mjls_0127; acetaldehyde dehydrogenase / alcohol dehydrogenase: Mjls_0186; alcohol dehydrogenase, propanol-preferring: Mjls_3416, Mjls_1124.
  D-Glucose 1-phosphate <=> alpha-D-Glucose 6-phosphate (R00959, EC 5.4.2.2). Catalysed by phosphoglucomutase: Mjls_1707.

Other genes on the map:
  Mjls_1690: Alcohol dehydrogenase, zinc-binding domain protein

This pathway is Glycolysis / Gluconeogenesis - Mycobacterium sp. JLS.
KEGG pathway mjl00010
Class: Metabolism > Carbohydrate metabolism

Glycolysis is the process of converting glucose into pyruvate and generating small amounts of ATP (energy) and NADH (reducing power). It is a central pathway that produces important precursor metabolites: six-carbon compounds of glucose-6P and fructose-6P and three-carbon compounds of glycerone-P, glyceraldehyde-3P, glycerate-3P, phosphoenolpyruvate, and pyruvate. Acetyl-CoA, another important precursor metabolite, is produced by oxidative decarboxylation of pyruvate. When the enzyme genes of this pathway are examined in completely sequenced genomes, the reaction steps of three-carbon compounds from glycerone-P to pyruvate form a conserved core module, which is found in almost all organisms and which sometimes contains operon structures in bacterial genomes. Gluconeogenesis is a synthesis pathway of glucose from noncarbohydrate precursors. It is essentially a reversal of glycolysis with minor variations of alternative paths.

Modules complete in this genome:
  Glycolysis, core module involving three-carbon compounds (M00002)
  Gluconeogenesis, oxaloacetate => fructose-6P (M00003)
  Glycolysis (Embden-Meyerhof pathway), glucose => pyruvate (M00001)
  Pyruvate oxidation, pyruvate => acetyl-CoA (M00307)
